blankName (saracardoso/Metabolic_Models): Amino sugar and nucleotide sugar metabolism
Organism: Homo sapiens
32 reactions and 31 genes.

1. MAR03986
   2 chitin-component + H2O => chitobiose  (extracellular)
   Genes: CHIT1 or CHIA
   Evidence: PMID 17267599 Closed in the default model.

2. MAR03988, EC 3.2.1.52
   chitobiose + H2O => 2 N-acetylglucosamine  (lysosome)
   Genes: HEXB or HEXD or HEXA
   Evidence: PMID 10481922, 2423070, 6219664, 758959

3. MAR04124, EC 4.1.1.35
   H+ + UDP-glucuronate => CO2 + UDP-xylose  (endoplasmic reticulum)
   Genes: UXS1
   Evidence: PMID 11877387

4. MAR04494, EC 2.7.1.1
   ATP + glucosamine => ADP + glucosamine-6-phosphate + H+  (cytosol)
   Genes: GCK or HKDC1 or HK1 or HK2 or HK3
   Evidence: PMID 16906315, 7061426, 7150652, 8717435 Closed in the default model.

5. MAR04299, EC 3.5.99.6
   glucosamine-6-phosphate + H2O => fructose-6-phosphate + H+ + NH3  (cytosol)
   Genes: GNPDA1 or GNPDA2
   Evidence: PMID 10481053, 12965206, 14484386, 7577655

6. MAR04300, EC 2.6.1.16
   fructose-6-phosphate + glutamine => glucosamine-6-phosphate + glutamate  (cytosol)
   Genes: GFPT2 or GFPT1
   Evidence: PMID 10806197, 1247594 Closed in the default model.

7. MAR04628, EC 2.3.1.4
   acetyl-CoA + glucosamine-6-phosphate => CoA + H+ + N-acetylglucosamine-6-phosphate  (cytosol)
   Genes: GNPNAT1
   Evidence: PMID 10777580, 13428743, 2390284 Closed in the default model.

8. MAR04629, EC 3.5.1.25
   H2O + N-acetylglucosamine-6-phosphate => acetate + glucosamine-6-phosphate  (cytosol)
   Genes: AMDHD2 or CEMP1

9. MAR04631, EC 5.4.2.3
   N-acetylglucosamine-6-phosphate => N-acetylglucosamine-1-phosphate  (cytosol)
   Genes: PGM3
   Evidence: PMID 11004509, 1149741

10. MAR04158, EC 2.7.7.23
   H+ + N-acetylglucosamine-1-phosphate + UTP => PPi + UDP-N-acetylglucosamine  (cytosol)
   Genes: UAP1 or UAP1L1
   Evidence: PMID 6303311

11. MAR04159, EC 5.1.3.7
   UDP-N-acetyl-D-galactosamine <=> UDP-N-acetylglucosamine  (cytosol)
   Genes: GALE
   Evidence: PMID 11841944, 2820646, 656081

12. MAR04526, EC 5.1.3.14
   H2O + UDP-N-acetylglucosamine => H+ + N-acetyl-D-mannosamine + UDP  (cytosol)
   Genes: GNE
   Evidence: PMID 10431835, 15748884, 3740419, 4337336, 5063602, 5417402, 9305887, 9305888 Closed in the default model.

13. MAR04527, EC 5.1.3.8
   N-acetyl-D-mannosamine <=> N-acetylglucosamine  (cytosol)
   Genes: RENBP
   Evidence: PMID 10502668, 11098137, 3977862, 3995085, 6303311, 9990133

14. MAR04524, EC 2.7.1.59
   ATP + N-acetylglucosamine => ADP + H+ + N-acetylglucosamine-6-phosphate  (cytosol)
   Genes: NAGK
   Evidence: PMID 10824116, 9523722

15. MAR04528, EC 2.7.1.60
   ATP + N-acetyl-D-mannosamine => ADP + H+ + N-acetylmannosamine-6-phosphate  (cytosol)
   Genes: GNE
   Evidence: PMID 10431835, 6303311

16. MAR04529, EC 2.5.1.56, 2.5.1.57
   H2O + N-acetylmannosamine-6-phosphate + PEP => N-acetylneuraminate-9-phosphate + Pi  (cytosol)
   Genes: NANS
   Evidence: PMID 10749855, 11886839, 3977862, 6093772

17. MAR04530, EC 3.1.3.29
   H2O + N-acetylneuraminate-9-phosphate => N-acetylneuraminate + Pi  (cytosol)
   Genes: NANP
   Evidence: PMID 16237198, 6093772, 6651781

18. MAR04531, EC 1.14.18.2
   H+ + N-acetylneuraminate + NADH + O2 => H2O + NAD+ + neungc  (cytosol)
   Evidence: PMID 11522391, 12192086

19. MAR04532, EC 2.7.7.43
   CMP-neuNGc + PPi <=> CTP + neungc  (cytosol)
   Genes: CMAS
   Evidence: PMID 1577759, 422125, 4288894, 4803836, 9689047

20. MAR08377, EC 2.7.7.43
   CTP + N-acetylneuraminate => CMP-N-acetylneuraminate + PPi  (cytosol)
   Genes: CMAS

21. MAR08373
   N-acetyl-D-mannosamine + pyruvate <=> N-acetylneuraminate  (cytosol)
   Genes: NPL

22. MAR04525, EC 5.1.3.14
   H2O + UDP-N-acetylglucosamine => H+ + N-acetyl-D-mannosamine + UDP  (endoplasmic reticulum)
   Genes: GNE
   Evidence: PMID 10431835, 15748884, 3740419, 4337336, 5063602, 5417402, 9305887, 9305888 Closed in the default model.

23. MAR04533, EC 1.14.18.2
   CMP-neuNGc + H2O + NAD+ => CMP-N-acetylneuraminate + H+ + NADH + O2  (cytosol)
   Evidence: PMID 11211935, 2249689, 8112313 Closed in the default model.

24. MAR04534, EC 1.14.18.2
   CMP-neuNGc + H2O + NADP+ => CMP-N-acetylneuraminate + H+ + NADPH + O2  (cytosol)
   Evidence: PMID 10052592, 1964451, 2249689

25. MAR04536, EC 2.7.7.43
   CMP-N-acetylneuraminate + PPi <=> CTP + N-acetylneuraminate  (nucleus)
   Genes: CMAS
   Evidence: PMID 6084482, 9689047

26. MAR08366
   ATP + N-acetylgalactosamine => ADP + H+ + N-acetylgalactosamine-1-phosphate  (cytosol)

27. MAR08368
   H+ + N-acetylgalactosamine-1-phosphate + UTP => PPi + UDP-N-acetyl-D-galactosamine  (cytosol)

28. MAR08367
   ITP + N-acetylgalactosamine => H+ + IDP + N-acetylgalactosamine-1-phosphate  (cytosol) Closed in the default model.

29. MAR08371
   H2O + mannose-6-phosphate + PEP => 3-deoxy-D-glycero-D-galacto-2-nonulosonic acid-9-phosphate + Pi  (cytosol)
   Genes: NANS

30. MAR08372
   3-deoxy-D-glycero-D-galacto-2-nonulosonic acid-9-phosphate + H2O => 3-deoxy-D-glycero-D-galacto-2-nonulosonic acid + Pi  (cytosol)

31. MAR08375, EC 3.2.1.14
   chitin-component + H2O => N-acetylglucosamine  (cytosol)
   Genes: MANSC1 or CHI3L1 or CHIT1 or CHIA Closed in the default model.

32. MAR08376, EC 3.2.1.14
   chitin-component + H2O => N-acetylglucosamine  (extracellular)
   Genes: CHIA Closed in the default model.